# Biosynthesis of secondary metabolites - Olleya sp. Bg11-27 (part 1 of 2)
KEGG pathway oll01110
Organism: Olleya sp. Bg11-27 (Prokaryotes > Bacteria > Bacteroidota > Olleya)
Derived from the reference map by orthology, which does not show that the pathway is active here.
Class: Pathway map

[Valine/isoleucine biosynthesis, pyruvate => valine / 2-oxobutanoate => isoleucine (module M00019, complete in this genome)]
1. Pyruvate <=> (S)-2-Acetolactate. (S)-2-Acetolactate + CO2 <=> 2 Pyruvate (R00226, EC 2.2.1.6). Catalysed by acetolactate synthase I/II/III large subunit: ilvB (CW732_02805); acetolactate synthase I/III small subunit: ilvN (CW732_02800).
2. (S)-2-Acetolactate <=> 3-Hydroxy-3-methyl-2-oxobutanoic acid (R05071, EC 1.1.1.86). Catalysed by ketol-acid reductoisomerase: CW732_02795.
3. 3-Hydroxy-3-methyl-2-oxobutanoic acid <=> (R)-2,3-Dihydroxy-3-methylbutanoate. (R)-2,3-Dihydroxy-3-methylbutanoate + NADP+ <=> 3-Hydroxy-3-methyl-2-oxobutanoic acid + NADPH + H+ (R04440, EC 1.1.1.86). Catalysed by ketol-acid reductoisomerase: CW732_02795.
* Alternative to steps 2-3: (S)-2-Acetolactate => (R)-2,3-Dihydroxy-3-methylbutanoate. (R)-2,3-Dihydroxy-3-methylbutanoate + NADP+ <=> (S)-2-Acetolactate + NADPH + H+ (R04439, EC 1.1.1.86). Catalysed by ketol-acid reductoisomerase: CW732_02795.
4. (R)-2,3-Dihydroxy-3-methylbutanoate <=> 3-Methyl-2-oxobutanoic acid. (R)-2,3-Dihydroxy-3-methylbutanoate <=> 3-Methyl-2-oxobutanoic acid + H2O (R04441, EC 4.2.1.9). Catalysed by dihydroxy-acid dehydratase: ilvD (CW732_02810).
5. 3-Methyl-2-oxobutanoic acid <=> L-Valine. L-Valine + 2-Oxoglutarate <=> 3-Methyl-2-oxobutanoic acid + L-Glutamate (R01214, EC 2.6.1.42). Catalysed by branched-chain amino acid aminotransferase: CW732_09950, CW732_17335.
6. New starting compound: 2-Oxobutanoate <=> (S)-2-Aceto-2-hydroxybutanoate. Pyruvate + 2-Oxobutanoate <=> (S)-2-Aceto-2-hydroxybutanoate + CO2 (R08648, EC 2.2.1.6). Catalysed by acetolactate synthase I/II/III large subunit: ilvB; acetolactate synthase I/III small subunit: ilvN.
7. (S)-2-Aceto-2-hydroxybutanoate <=> (R)-3-Hydroxy-3-methyl-2-oxopentanoate (R05069, EC 1.1.1.86). Catalysed by ketol-acid reductoisomerase: CW732_02795.
8. (R)-3-Hydroxy-3-methyl-2-oxopentanoate <=> (R)-2,3-Dihydroxy-3-methylpentanoate. (R)-2,3-Dihydroxy-3-methylpentanoate + NADP+ <=> (R)-3-Hydroxy-3-methyl-2-oxopentanoate + NADPH + H+ (R05068, EC 1.1.1.86). Catalysed by ketol-acid reductoisomerase: CW732_02795.
9. (R)-2,3-Dihydroxy-3-methylpentanoate <=> (S)-3-Methyl-2-oxopentanoic acid. (R)-2,3-Dihydroxy-3-methylpentanoate <=> (S)-3-Methyl-2-oxopentanoic acid + H2O (R05070, EC 4.2.1.9). Catalysed by dihydroxy-acid dehydratase: ilvD.
10. (S)-3-Methyl-2-oxopentanoic acid <=> L-Isoleucine. L-Isoleucine + 2-Oxoglutarate <=> (S)-3-Methyl-2-oxopentanoic acid + L-Glutamate (R02199, EC 2.6.1.42). Catalysed by branched-chain amino acid aminotransferase: CW732_09950, CW732_17335.

[Histidine biosynthesis, PRPP => histidine (module M00026, complete in this genome)]
1. 5-Phospho-alpha-D-ribose 1-diphosphate <=> 1-(5-Phospho-D-ribosyl)-ATP. 1-(5-Phospho-D-ribosyl)-ATP + Diphosphate <=> ATP + 5-Phospho-alpha-D-ribose 1-diphosphate (R01071, EC 2.4.2.17). Catalysed by ATP phosphoribosyltransferase: CW732_13445.
2. 1-(5-Phospho-D-ribosyl)-ATP <=> Phosphoribosyl-AMP. 1-(5-Phospho-D-ribosyl)-ATP + H2O <=> Phosphoribosyl-AMP + Diphosphate (R04035, EC 3.6.1.31). Catalysed by phosphoribosyl-AMP cyclohydrolase / phosphoribosyl-ATP pyrophosphohydrolase: CW732_13410.
3. Phosphoribosyl-AMP <=> 5-(5-Phospho-D-ribosylaminoformimino)-1-(5-phosphoribosyl)-imidazole-4-carboxamide. Phosphoribosyl-AMP + H2O <=> 5-(5-Phospho-D-ribosylaminoformimino)-1-(5-phosphoribosyl)-imidazole-4-carboxamide (R04037, EC 3.5.4.19). Catalysed by phosphoribosyl-AMP cyclohydrolase / phosphoribosyl-ATP pyrophosphohydrolase: CW732_13410.
4. 5-(5-Phospho-D-ribosylaminoformimino)-1-(5-phosphoribosyl)-imidazole-4-carboxamide <=> N-(5'-Phospho-D-1'-ribulosylformimino)-5-amino-1-(5''-phospho-D-ribosyl)-4-imidazolecarboxamide (R04640, EC 5.3.1.16). Catalysed by phosphoribosylformimino-5-aminoimidazole carboxamide ribotide isomerase: hisA (CW732_13420).
5. N-(5'-Phospho-D-1'-ribulosylformimino)-5-amino-1-(5''-phospho-D-ribosyl)-4-imidazolecarboxamide <=> D-erythro-1-(Imidazol-4-yl)glycerol 3-phosphate. N-(5'-Phospho-D-1'-ribulosylformimino)-5-amino-1-(5''-phospho-D-ribosyl)-4-imidazolecarboxamide + L-Glutamine <=> D-erythro-1-(Imidazol-4-yl)glycerol 3-phosphate + 1-(5'-Phosphoribosyl)-5-amino-4-imidazolecarboxamide + L-Glutamate (R04558, EC 4.3.2.10). Catalysed by imidazole glycerol-phosphate synthase subunit HisF: CW732_13415; imidazole glycerol-phosphate synthase subunit HisH: hisH (CW732_13425).
6. D-erythro-1-(Imidazol-4-yl)glycerol 3-phosphate <=> 3-(Imidazol-4-yl)-2-oxopropyl phosphate. D-erythro-1-(Imidazol-4-yl)glycerol 3-phosphate <=> 3-(Imidazol-4-yl)-2-oxopropyl phosphate + H2O (R03457, EC 4.2.1.19). Catalysed by imidazoleglycerol-phosphate dehydratase / histidinol-phosphatase: CW732_13430.
7. 3-(Imidazol-4-yl)-2-oxopropyl phosphate <=> L-Histidinol phosphate. L-Histidinol phosphate + 2-Oxoglutarate <=> 3-(Imidazol-4-yl)-2-oxopropyl phosphate + L-Glutamate (R03243, EC 2.6.1.9). Catalysed by histidinol-phosphate aminotransferase: hisC (CW732_13435).
8. L-Histidinol phosphate <=> L-Histidinol. L-Histidinol phosphate + H2O <=> L-Histidinol + Orthophosphate (R03013, EC 3.1.3.15). Catalysed by imidazoleglycerol-phosphate dehydratase / histidinol-phosphatase: CW732_13430.
9. L-Histidinol <=> L-Histidinal. L-Histidinol + NAD+ <=> L-Histidinal + NADH + H+ (R03012, EC 1.1.1.23). Catalysed by histidinol dehydrogenase: hisD (CW732_13440).
10. L-Histidinal <=> L-Histidine. L-Histidinal + H2O + NAD+ <=> L-Histidine + NADH + H+ (R01163, EC 1.1.1.23). Catalysed by histidinol dehydrogenase: hisD.

[Heme biosynthesis, plants and bacteria, glutamate => heme (module M00121, complete in this genome)]
1. L-Glutamate <=> L-Glutamyl-tRNA(Glu). tRNA(Glu) + L-Glutamate + ATP <=> L-Glutamyl-tRNA(Glu) + Diphosphate + AMP (R05578, EC 6.1.1.17). Catalysed by glutamyl-tRNA synthetase: CW732_03045.
2. L-Glutamyl-tRNA(Glu) <=> (S)-4-Amino-5-oxopentanoate. L-Glutamyl-tRNA(Glu) + NADPH + H+ <=> (S)-4-Amino-5-oxopentanoate + tRNA(Glu) + NADP+ (R04109, EC 1.2.1.70). Catalysed by glutamyl-tRNA reductase: CW732_03665.
3. (S)-4-Amino-5-oxopentanoate <=> 5-Aminolevulinate. 5-Aminolevulinate <=> (S)-4-Amino-5-oxopentanoate (R02272, EC 5.4.3.8). Catalysed by glutamate-1-semialdehyde 2,1-aminomutase: hemL (CW732_00065).
4. 5-Aminolevulinate <=> Porphobilinogen. 2 5-Aminolevulinate <=> Porphobilinogen + 2 H2O (R00036, EC 4.2.1.24). Catalysed by porphobilinogen synthase: CW732_03615.
5. Porphobilinogen <=> Hydroxymethylbilane. 4 Porphobilinogen + H2O <=> Hydroxymethylbilane + 4 Ammonia (R00084, EC 2.5.1.61). Catalysed by hydroxymethylbilane synthase: CW732_03660.
6. Hydroxymethylbilane <=> Uroporphyrinogen III. Hydroxymethylbilane <=> Uroporphyrinogen III + H2O (R03165, EC 4.2.1.75). Catalysed by uroporphyrinogen-III synthase: CW732_01480.
7. Uroporphyrinogen III <=> Coproporphyrinogen III. Uroporphyrinogen III <=> Coproporphyrinogen III + 4 CO2 (R03197, EC 4.1.1.37). Catalysed by uroporphyrinogen decarboxylase: hemE (CW732_03650).
8. Coproporphyrinogen III <=> Protoporphyrinogen IX. Coproporphyrinogen III + Oxygen <=> Protoporphyrinogen IX + 2 CO2 + 2 H2O (R03220, EC 1.3.3.3). Catalysed by coproporphyrinogen III oxidase: CW732_03635. Alternatively: Coproporphyrinogen III + 2 S-Adenosyl-L-methionine <=> Protoporphyrinogen IX + 2 CO2 + 2 L-Methionine + 2 5'-Deoxyadenosine (R06895, EC 1.3.98.3). Catalysed by oxygen-independent coproporphyrinogen III oxidase: hemN (CW732_15040).
9. Protoporphyrinogen IX => Protoporphyrin. Protoporphyrinogen IX + 3 Acceptor <=> Protoporphyrin + 3 Reduced acceptor (R12605, EC 1.3.99.-). Catalysed by protoporphyrinogen IX oxidase: CW732_03690.
10. Protoporphyrin <=> Heme. Protoporphyrin + Fe2+ <=> Heme + 2 H+ (R00310, EC 4.98.1.1). Catalysed by protoporphyrin/coproporphyrin ferrochelatase: CW732_03680.

[Lysine biosynthesis, DAP aminotransferase pathway, aspartate => lysine (module M00527, complete in this genome)]
1. L-Aspartate <=> 4-Phospho-L-aspartate. ATP + L-Aspartate <=> ADP + 4-Phospho-L-aspartate (R00480, EC 2.7.2.4). Catalysed by aspartate kinase: CW732_04100, CW732_04985; bifunctional aspartokinase / homoserine dehydrogenase 1: CW732_06180, CW732_11805.
2. 4-Phospho-L-aspartate <=> L-Aspartate 4-semialdehyde. L-Aspartate 4-semialdehyde + Orthophosphate + NADP+ <=> 4-Phospho-L-aspartate + NADPH + H+ (R02291, EC 1.2.1.11). Catalysed by aspartate-semialdehyde dehydrogenase: CW732_02460.
3. L-Aspartate 4-semialdehyde <=> (2S,4S)-4-Hydroxy-2,3,4,5-tetrahydrodipicolinate. L-Aspartate 4-semialdehyde + Pyruvate <=> (2S,4S)-4-Hydroxy-2,3,4,5-tetrahydrodipicolinate + H2O (R10147, EC 4.3.3.7). Catalysed by 4-hydroxy-tetrahydrodipicolinate synthase: CW732_10385.
4. (2S,4S)-4-Hydroxy-2,3,4,5-tetrahydrodipicolinate <=> 2,3,4,5-Tetrahydrodipicolinate. 2,3,4,5-Tetrahydrodipicolinate + NAD+ + H2O <=> (2S,4S)-4-Hydroxy-2,3,4,5-tetrahydrodipicolinate + NADH + H+ (R04198, EC 1.17.1.8). Catalysed by 4-hydroxy-tetrahydrodipicolinate reductase: dapB (CW732_17030). Alternatively: 2,3,4,5-Tetrahydrodipicolinate + NADP+ + H2O <=> (2S,4S)-4-Hydroxy-2,3,4,5-tetrahydrodipicolinate + NADPH + H+ (R04199, EC 1.17.1.8). Catalysed by 4-hydroxy-tetrahydrodipicolinate reductase: dapB.
5. 2,3,4,5-Tetrahydrodipicolinate <=> LL-2,6-Diaminoheptanedioate. LL-2,6-Diaminoheptanedioate + 2-Oxoglutarate <=> 2,3,4,5-Tetrahydrodipicolinate + L-Glutamate + H2O (R07613, EC 2.6.1.83). Catalysed by LL-diaminopimelate aminotransferase: CW732_06275.
6. LL-2,6-Diaminoheptanedioate <=> meso-2,6-Diaminoheptanedioate (R02735, EC 5.1.1.7). Catalysed by diaminopimelate epimerase: CW732_10200.
7. meso-2,6-Diaminoheptanedioate <=> L-Lysine. meso-2,6-Diaminoheptanedioate <=> L-Lysine + CO2 (R00451, EC 4.1.1.20). Catalysed by diaminopimelate decarboxylase: lysA (CW732_07860).

[Tryptophan biosynthesis, chorismate => tryptophan (module M00023, complete in this genome)]
1. Chorismate <=> Anthranilate. Chorismate + Ammonia <=> Anthranilate + Pyruvate + H2O (R00985, EC 4.1.3.27). Catalysed by anthranilate synthase component I: CW732_18595; anthranilate synthase component II: CW732_18600. Alternatively: Chorismate + L-Glutamine <=> Anthranilate + Pyruvate + L-Glutamate (R00986, EC 4.1.3.27). Catalysed by anthranilate synthase component I: CW732_18595; anthranilate synthase component II: CW732_18600.
2. Anthranilate <=> N-(5-Phospho-D-ribosyl)anthranilate. N-(5-Phospho-D-ribosyl)anthranilate + Diphosphate <=> Anthranilate + 5-Phospho-alpha-D-ribose 1-diphosphate (R01073, EC 2.4.2.18). Catalysed by anthranilate phosphoribosyltransferase: trpD (CW732_18605).
3. N-(5-Phospho-D-ribosyl)anthranilate <=> 1-(2-Carboxyphenylamino)-1-deoxy-D-ribulose 5-phosphate (R03509, EC 5.3.1.24). Catalysed by phosphoribosylanthranilate isomerase: CW732_18615.
4. 1-(2-Carboxyphenylamino)-1-deoxy-D-ribulose 5-phosphate <=> Indoleglycerol phosphate. 1-(2-Carboxyphenylamino)-1-deoxy-D-ribulose 5-phosphate <=> Indoleglycerol phosphate + CO2 + H2O (R03508, EC 4.1.1.48). Catalysed by indole-3-glycerol phosphate synthase: CW732_18610.
5. Indoleglycerol phosphate <=> L-Tryptophan. L-Serine + Indoleglycerol phosphate <=> L-Tryptophan + D-Glyceraldehyde 3-phosphate + H2O (R02722, EC 4.2.1.20). Catalysed by tryptophan synthase alpha chain: CW732_18630; tryptophan synthase beta chain: trpB (CW732_18620).

[Glyoxylate cycle (module M00012, complete in this genome)]
1. Acetyl-CoA + Oxaloacetate <=> Citrate. Citrate + CoA <=> Acetyl-CoA + H2O + Oxaloacetate (R00351, EC 2.3.3.1). Catalysed by citrate synthase: gltA (CW732_17920).
2. Citrate <=> cis-Aconitate. Citrate <=> cis-Aconitate + H2O (R01325, EC 4.2.1.3). Catalysed by aconitate hydratase 2 / 2-methylisocitrate dehydratase: CW732_09525; aconitate hydratase A / 2-methylisocitrate dehydratase: CW732_09530.
3. cis-Aconitate <=> Isocitrate. Isocitrate <=> cis-Aconitate + H2O (R01900, EC 4.2.1.3). Catalysed by aconitate hydratase 2 / 2-methylisocitrate dehydratase: CW732_09525; aconitate hydratase A / 2-methylisocitrate dehydratase: CW732_09530.
4. Isocitrate <=> Glyoxylate. Isocitrate <=> Succinate + Glyoxylate (R00479, EC 4.1.3.1). Catalysed by isocitrate/methylisocitrate lyase: CW732_08930.
5. Acetyl-CoA + Glyoxylate <=> (S)-Malate. (S)-Malate + CoA <=> Acetyl-CoA + H2O + Glyoxylate (R00472, EC 2.3.3.9). Catalysed by malate synthase: CW732_08935.
6. (S)-Malate <=> Oxaloacetate. (S)-Malate + NAD+ <=> Oxaloacetate + NADH + H+ (R00342, EC 1.1.1.37). Catalysed by malate dehydrogenase: CW732_17740.

[Threonine biosynthesis, aspartate => homoserine => threonine (module M00018, complete in this genome)]
1. L-Aspartate <=> 4-Phospho-L-aspartate. Reaction R00480 (CW732_04100, CW732_04985, CW732_06180, CW732_11805), as in step 1 of module M00527.
2. 4-Phospho-L-aspartate <=> L-Aspartate 4-semialdehyde. Reaction R02291 (CW732_02460), as in step 2 of module M00527.
3. L-Aspartate 4-semialdehyde <=> L-Homoserine. L-Homoserine + NAD+ <=> L-Aspartate 4-semialdehyde + NADH + H+ (R01773, EC 1.1.1.3). Catalysed by bifunctional aspartokinase / homoserine dehydrogenase 1: CW732_06180, CW732_11805. Alternatively: L-Homoserine + NADP+ <=> L-Aspartate 4-semialdehyde + NADPH + H+ (R01775, EC 1.1.1.3). Catalysed by bifunctional aspartokinase / homoserine dehydrogenase 1: CW732_06180, CW732_11805.
4. L-Homoserine <=> O-Phospho-L-homoserine. ATP + L-Homoserine <=> ADP + O-Phospho-L-homoserine (R01771, EC 2.7.1.39). Catalysed by homoserine kinase: CW732_11800.
5. O-Phospho-L-homoserine <=> L-Threonine. O-Phospho-L-homoserine + H2O <=> L-Threonine + Orthophosphate (R01466, EC 4.2.3.1). Catalysed by threonine synthase: CW732_11795.

[Lycopene biosynthesis, geranylgeranyl-PP => lycopene (module M00097, complete in this genome)]
1. Geranylgeranyl diphosphate <=> Prephytoene diphosphate. 2 Geranylgeranyl diphosphate <=> Diphosphate + Prephytoene diphosphate (R02065, EC 2.5.1.32). Catalysed by 15-cis-phytoene synthase: CW732_09560.
2. Prephytoene diphosphate <=> 15-cis-Phytoene. Prephytoene diphosphate <=> Diphosphate + 15-cis-Phytoene (R04218, EC 2.5.1.32). Catalysed by 15-cis-phytoene synthase: CW732_09560.
3. 15-cis-Phytoene <=> 15,9'-dicis-Phytofluene. Reaction R09653. No gene is listed for this step.
4. 15,9'-dicis-Phytofluene <=> 9,15,9'-tricis-zeta-Carotene. Reaction R09654. No gene is listed for this step.
5. 9,15,9'-tricis-zeta-Carotene <=> 9,9'-dicis-zeta-Carotene. Reaction R09655. No gene is listed for this step.
6. 9,9'-dicis-zeta-Carotene <=> 7,9,9'-tricis-Neurosporene. Reaction R09656. No gene is listed for this step.
7. 7,9,9'-tricis-Neurosporene <=> 7,9,7',9'-tetracis-Lycopene. Reaction R09658. No gene is listed for this step.
8. 7,9,7',9'-tetracis-Lycopene <=> Lycopene. Reaction R07512. No gene is listed for this step.
9. From the product of step 2: 15-cis-Phytoene <=> all-trans-Phytofluene. 15-cis-Phytoene + Acceptor <=> all-trans-Phytofluene + Reduced acceptor (R09692, EC 1.3.99.28, 1.3.99.29, 1.3.99.31). Catalysed by phytoene desaturase: CW732_09565.
10. all-trans-Phytofluene <=> all-trans-zeta-Carotene. all-trans-Phytofluene + Acceptor <=> all-trans-zeta-Carotene + Reduced acceptor (R04787, EC 1.3.99.28, 1.3.99.29, 1.3.99.31). Catalysed by phytoene desaturase: CW732_09565.
11. all-trans-zeta-Carotene <=> all-trans-Neurosporene. all-trans-zeta-Carotene + Reduced acceptor + Oxygen <=> all-trans-Neurosporene + 2 H2O + Acceptor (R04798, EC 1.3.99.26, 1.3.99.28, 1.3.99.31). Catalysed by phytoene desaturase: CW732_09565.
12. all-trans-Neurosporene <=> Lycopene. all-trans-Neurosporene + Reduced acceptor + Oxygen <=> Lycopene + Acceptor + 2 H2O (R04800, EC 1.3.99.26, 1.3.99.31). Catalysed by phytoene desaturase: CW732_09565.

[Leucine biosynthesis, 2-oxoisovalerate => 2-oxoisocaproate (module M00432, complete in this genome)]
1. 3-Methyl-2-oxobutanoic acid + Acetyl-CoA <=> alpha-Isopropylmalate. alpha-Isopropylmalate + CoA <=> Acetyl-CoA + 3-Methyl-2-oxobutanoic acid + H2O (R01213, EC 2.3.3.13). Catalysed by 2-isopropylmalate synthase: CW732_02695.
2. alpha-Isopropylmalate <=> (2R,3S)-3-Isopropylmalate. alpha-Isopropylmalate <=> 2-Isopropylmaleate + H2O (R03968, EC 4.2.1.33). Catalysed by 3-isopropylmalate/(R)-2-methylmalate dehydratase large subunit: leuC (CW732_02700); 3-isopropylmalate/(R)-2-methylmalate dehydratase small subunit: leuD (CW732_02705). Then: (2R,3S)-3-Isopropylmalate <=> 2-Isopropylmaleate + H2O (R04001, EC 4.2.1.33). Catalysed by 3-isopropylmalate/(R)-2-methylmalate dehydratase large subunit: leuC; 3-isopropylmalate/(R)-2-methylmalate dehydratase small subunit: leuD.
3. (2R,3S)-3-Isopropylmalate => 4-Methyl-2-oxopentanoate. (2R,3S)-3-Isopropylmalate + NAD+ <=> (2S)-2-Isopropyl-3-oxosuccinate + NADH + H+ (R04426, EC 1.1.1.85). Catalysed by 3-isopropylmalate dehydrogenase: leuB (CW732_02710). Then: 4-Methyl-2-oxopentanoate + CO2 <=> (2S)-2-Isopropyl-3-oxosuccinate (R01652). Non-enzymatic.

[dTDP-L-Rha biosynthesis, Glc-1P => dTDP-L-Rha (module M00793, complete in this genome)]
1. D-Glucose 1-phosphate <=> dTDP-glucose. dTTP + D-Glucose 1-phosphate <=> Diphosphate + dTDP-glucose (R02328, EC 2.7.7.24). Catalysed by glucose-1-phosphate thymidylyltransferase: rfbA (CW732_03170), CW732_03460.
2. dTDP-glucose <=> dTDP-4-oxo-6-deoxy-D-glucose. dTDP-glucose <=> dTDP-4-oxo-6-deoxy-D-glucose + H2O (R06513, EC 4.2.1.46). Catalysed by dTDP-glucose 4,6-dehydratase: rfbB (CW732_03165), CW732_03310.
3. dTDP-4-oxo-6-deoxy-D-glucose <=> dTDP-4-dehydro-beta-L-rhamnose (R06514, EC 5.1.3.13). Catalysed by dTDP-4-dehydrorhamnose 3,5-epimerase: rfbC (CW732_03175).
4. dTDP-4-dehydro-beta-L-rhamnose <=> dTDP-L-rhamnose. dTDP-L-rhamnose + NADP+ <=> dTDP-4-dehydro-beta-L-rhamnose + NADPH + H+ (R02777, EC 1.1.1.133). Catalysed by dTDP-4-dehydrorhamnose reductase: rfbD (CW732_03180).

[Zeaxanthin biosynthesis, lycopene => beta-carotene => zeaxanthin (module M01045, complete in this genome)]
1. Lycopene <=> gamma-Carotene (R05341, EC 5.5.1.19). Catalysed by lycopene beta-cyclase: CW732_09550.
2. gamma-Carotene <=> beta-Carotene (R03824, EC 5.5.1.19). Catalysed by lycopene beta-cyclase: CW732_09550.
3. beta-Carotene <=> beta-Cryptoxanthin. beta-Carotene + 2 Reduced ferredoxin + H+ + Oxygen <=> beta-Cryptoxanthin + 2 Oxidized ferredoxin + H2O (R07558, EC 1.14.15.24). Catalysed by beta-carotene 3-hydroxylase: CW732_09555.
4. beta-Cryptoxanthin <=> Zeaxanthin. beta-Cryptoxanthin + 2 Reduced ferredoxin + H+ + Oxygen <=> Zeaxanthin + 2 Oxidized ferredoxin + H2O (R07559, EC 1.14.15.24). Catalysed by beta-carotene 3-hydroxylase: CW732_09555.

[C10-C20 isoprenoid biosynthesis, bacteria (module M00364, complete in this genome)]
1. Dimethylallyl diphosphate + Isopentenyl diphosphate <=> Geranyl diphosphate. Dimethylallyl diphosphate + Isopentenyl diphosphate <=> Diphosphate + Geranyl diphosphate (R01658, EC 2.5.1.1). Catalysed by geranylgeranyl diphosphate synthase, type II: CW732_05270.
2. Geranyl diphosphate + Isopentenyl diphosphate <=> trans,trans-Farnesyl diphosphate. Geranyl diphosphate + Isopentenyl diphosphate <=> Diphosphate + trans,trans-Farnesyl diphosphate (R02003, EC 2.5.1.10). Catalysed by geranylgeranyl diphosphate synthase, type II: CW732_05270.
3. trans,trans-Farnesyl diphosphate + Isopentenyl diphosphate <=> Geranylgeranyl diphosphate. trans,trans-Farnesyl diphosphate + Isopentenyl diphosphate <=> Diphosphate + Geranylgeranyl diphosphate (R02061, EC 2.5.1.29). Catalysed by geranylgeranyl diphosphate synthase, type II: CW732_05270.

[Riboflavin biosynthesis, plants and bacteria, GTP => riboflavin/FMN/FAD (module M00125, partly present)]
1. GTP <=> 2,5-Diamino-6-(5-phospho-D-ribosylamino)pyrimidin-4(3H)-one. GTP + 4 H2O <=> Formate + 2,5-Diamino-6-(5-phospho-D-ribosylamino)pyrimidin-4(3H)-one + 2 Orthophosphate (R00425, EC 3.5.4.25). Catalysed by 3,4-dihydroxy 2-butanone 4-phosphate synthase / GTP cyclohydrolase II: ribB (CW732_11010).
2. 2,5-Diamino-6-(5-phospho-D-ribosylamino)pyrimidin-4(3H)-one <=> 5-Amino-6-(5'-phosphoribosylamino)uracil. 2,5-Diamino-6-(5-phospho-D-ribosylamino)pyrimidin-4(3H)-one + H2O <=> 5-Amino-6-(5'-phosphoribosylamino)uracil + Ammonia (R03459, EC 3.5.4.26). Catalysed by diaminohydroxyphosphoribosylaminopyrimidine deaminase / 5-amino-6-(5-phosphoribosylamino)uracil reductase: ribD (CW732_10335).
3. 5-Amino-6-(5'-phosphoribosylamino)uracil <=> 5-Amino-6-(5'-phospho-D-ribitylamino)uracil. 5-Amino-6-(5'-phospho-D-ribitylamino)uracil + NADP+ <=> 5-Amino-6-(5'-phosphoribosylamino)uracil + NADPH + H+ (R03458, EC 1.1.1.193). Catalysed by diaminohydroxyphosphoribosylaminopyrimidine deaminase / 5-amino-6-(5-phosphoribosylamino)uracil reductase: ribD.
4. 5-Amino-6-(5'-phospho-D-ribitylamino)uracil <=> 5-Amino-6-(1-D-ribitylamino)uracil. Reaction R07280. No gene is listed for this step.
5. New starting compound: D-Ribulose 5-phosphate <=> L-3,4-Dihydroxybutan-2-one 4-phosphate. D-Ribulose 5-phosphate <=> L-3,4-Dihydroxybutan-2-one 4-phosphate + Formate (R07281, EC 4.1.99.12). Catalysed by 3,4-dihydroxy 2-butanone 4-phosphate synthase: ribB (CW732_19120); 3,4-dihydroxy 2-butanone 4-phosphate synthase / GTP cyclohydrolase II: ribB.
6. 5-Amino-6-(1-D-ribitylamino)uracil + L-3,4-Dihydroxybutan-2-one 4-phosphate <=> 6,7-Dimethyl-8-(D-ribityl)lumazine. 5-Amino-6-(1-D-ribitylamino)uracil + L-3,4-Dihydroxybutan-2-one 4-phosphate <=> 6,7-Dimethyl-8-(D-ribityl)lumazine + 2 H2O + Orthophosphate (R04457, EC 2.5.1.78). Catalysed by 6,7-dimethyl-8-ribityllumazine synthase: CW732_17080.
7. 6,7-Dimethyl-8-(D-ribityl)lumazine <=> Riboflavin. 2 6,7-Dimethyl-8-(D-ribityl)lumazine <=> Riboflavin + 5-Amino-6-(1-D-ribitylamino)uracil (R00066, EC 2.5.1.9). Catalysed by riboflavin synthase: CW732_02680.
8. Riboflavin <=> FMN. ATP + Riboflavin <=> ADP + FMN (R00549, EC 2.7.1.26). Catalysed by riboflavin kinase / FMN adenylyltransferase: CW732_05060.
9. FMN <=> FAD. ATP + FMN <=> Diphosphate + FAD (R00161, EC 2.7.7.2). Catalysed by riboflavin kinase / FMN adenylyltransferase: CW732_05060.

[Menaquinone biosynthesis, chorismate (+ polyprenyl-PP) => menaquinol (module M00116, partly present)]
1. Chorismate <=> Isochorismate (R01717, EC 5.4.4.2). Catalysed by isochorismate synthase: CW732_14130.
2. Isochorismate <=> 2-Succinyl-5-enolpyruvyl-6-hydroxy-3-cyclohexene-1-carboxylate. Isochorismate + 2-Oxoglutarate <=> 2-Succinyl-5-enolpyruvyl-6-hydroxy-3-cyclohexene-1-carboxylate + CO2 (R08165, EC 2.2.1.9). Catalysed by 2-succinyl-5-enolpyruvyl-6-hydroxy-3-cyclohexene-1-carboxylate synthase: CW732_14125.
3. 2-Succinyl-5-enolpyruvyl-6-hydroxy-3-cyclohexene-1-carboxylate <=> (1R,6R)-6-Hydroxy-2-succinylcyclohexa-2,4-diene-1-carboxylate. Reaction R08166. No gene is listed for this step.
4. (1R,6R)-6-Hydroxy-2-succinylcyclohexa-2,4-diene-1-carboxylate <=> 2-Succinylbenzoate. 2-Succinylbenzoate + H2O <=> (1R,6R)-6-Hydroxy-2-succinylcyclohexa-2,4-diene-1-carboxylate (R04031, EC 4.2.1.113). Catalysed by o-succinylbenzoate synthase: CW732_14075.
5. 2-Succinylbenzoate <=> 2-Succinylbenzoyl-CoA. ATP + 2-Succinylbenzoate + CoA <=> AMP + Diphosphate + 2-Succinylbenzoyl-CoA (R04030, EC 6.2.1.26). Catalysed by o-succinylbenzoate---CoA ligase: CW732_14065.
6. 2-Succinylbenzoyl-CoA <=> 1,4-Dihydroxy-2-naphthoyl-CoA. 2-Succinylbenzoyl-CoA <=> 1,4-Dihydroxy-2-naphthoyl-CoA + H2O (R07263, EC 4.1.3.36). Catalysed by naphthoate synthase: CW732_14095.
7. 1,4-Dihydroxy-2-naphthoyl-CoA <=> 1,4-Dihydroxy-2-naphthoate. 1,4-Dihydroxy-2-naphthoyl-CoA + H2O <=> 1,4-Dihydroxy-2-naphthoate + CoA (R07262, EC 3.1.2.28). Catalysed by 1,4-dihydroxy-2-naphthoyl-CoA hydrolase: CW732_14135.
8. 1,4-Dihydroxy-2-naphthoate + all-trans-Polyprenyl diphosphate <=> Demethylmenaquinol. all-trans-Polyprenyl diphosphate + 1,4-Dihydroxy-2-naphthoate <=> Demethylmenaquinol + Diphosphate + CO2 (R10757, EC 2.5.1.74). Catalysed by 1,4-dihydroxy-2-naphthoate polyprenyltransferase: menA (CW732_14090).
9. Demethylmenaquinol <=> Menaquinol. Demethylmenaquinol + S-Adenosyl-L-methionine <=> Menaquinol + S-Adenosyl-L-homocysteine (R09736, EC 2.1.1.163). Catalysed by demethylmenaquinone methyltransferase / 2-methoxy-6-polyprenyl-1,4-benzoquinol methylase: CW732_06125.

[Siroheme biosynthesis, glutamyl-tRNA => siroheme (module M00846, partly present)]
1. L-Glutamyl-tRNA(Glu) <=> (S)-4-Amino-5-oxopentanoate. Reaction R04109 (CW732_03665), as in step 2 of module M00121.
2. (S)-4-Amino-5-oxopentanoate <=> 5-Aminolevulinate. Reaction R02272 (hemL), as in step 3 of module M00121.
3. 5-Aminolevulinate <=> Porphobilinogen. Reaction R00036 (CW732_03615), as in step 4 of module M00121.
4. Porphobilinogen <=> Hydroxymethylbilane. Reaction R00084 (CW732_03660), as in step 5 of module M00121.
5. Hydroxymethylbilane <=> Uroporphyrinogen III. Reaction R03165 (CW732_01480), as in step 6 of module M00121.
6. Uroporphyrinogen III <=> Precorrin 2. 2 S-Adenosyl-L-methionine + Uroporphyrinogen III <=> 2 S-Adenosyl-L-homocysteine + Precorrin 2 (R03194, EC 2.1.1.107). Catalysed by uroporphyrin-III C-methyltransferase: cobA (CW732_06230), cobA (CW732_15480).
7. Precorrin 2 <=> Sirohydrochlorin. Precorrin 2 + NAD+ <=> Sirohydrochlorin + NADH + H+ (R03947, EC 1.3.1.76). Catalysed by precorrin-2 dehydrogenase: CW732_06235, CW732_15485.
8. Sirohydrochlorin <=> Siroheme. Reaction R02864. No gene is listed for this step.

[Shikimate pathway, phosphoenolpyruvate + erythrose-4P => chorismate (module M00022, partly present)]
1. Phosphoenolpyruvate + D-Erythrose 4-phosphate <=> 2-Dehydro-3-deoxy-D-arabino-heptonate 7-phosphate. Reaction R01826. No gene is listed for this step.
2. 2-Dehydro-3-deoxy-D-arabino-heptonate 7-phosphate <=> 3-Dehydroquinate. 2-Dehydro-3-deoxy-D-arabino-heptonate 7-phosphate <=> 3-Dehydroquinate + Orthophosphate (R03083, EC 4.2.3.4). Catalysed by 3-dehydroquinate synthase: aroB (CW732_13550).
3. 3-Dehydroquinate <=> 3-Dehydroshikimate. 3-Dehydroquinate <=> 3-Dehydroshikimate + H2O (R03084, EC 4.2.1.10). Catalysed by 3-dehydroquinate dehydratase II: aroQ (CW732_14270).
4. 3-Dehydroshikimate <=> Shikimate. Reaction R02413. No gene is listed for this step.
5. Shikimate <=> Shikimate 3-phosphate. ATP + Shikimate <=> ADP + Shikimate 3-phosphate (R02412, EC 2.7.1.71). Catalysed by shikimate kinase: CW732_09590.
6. Shikimate 3-phosphate <=> 5-O-(1-Carboxyvinyl)-3-phosphoshikimate. Phosphoenolpyruvate + Shikimate 3-phosphate <=> Orthophosphate + 5-O-(1-Carboxyvinyl)-3-phosphoshikimate (R03460, EC 2.5.1.19). Catalysed by 3-phosphoshikimate 1-carboxyvinyltransferase: CW732_06315.
7. 5-O-(1-Carboxyvinyl)-3-phosphoshikimate <=> Chorismate. 5-O-(1-Carboxyvinyl)-3-phosphoshikimate <=> Chorismate + Orthophosphate (R01714, EC 4.2.3.5). Catalysed by chorismate synthase: CW732_12135.

[C5 isoprenoid biosynthesis, mevalonate pathway (module M00095, partly present)]
1. Acetyl-CoA <=> Acetoacetyl-CoA. 2 Acetyl-CoA <=> CoA + Acetoacetyl-CoA (R00238, EC 2.3.1.16, 2.3.1.9). Catalysed by acetyl-CoA C-acetyltransferase: CW732_11850; acetyl-CoA acyltransferase: CW732_16590.
2. Acetoacetyl-CoA + Acetyl-CoA <=> (S)-3-Hydroxy-3-methylglutaryl-CoA. Reaction R01978. No gene is listed for this step.
3. (S)-3-Hydroxy-3-methylglutaryl-CoA <=> (R)-Mevalonate. (R)-Mevalonate + CoA + 2 NADP+ <=> (S)-3-Hydroxy-3-methylglutaryl-CoA + 2 NADPH + 2 H+ (R02082, EC 1.1.1.34). Catalysed by hydroxymethylglutaryl-CoA reductase (NADPH): CW732_06015.
4. (R)-Mevalonate <=> (R)-5-Phosphomevalonate. ATP + (R)-Mevalonate <=> ADP + (R)-5-Phosphomevalonate (R02245, EC 2.7.1.36). Catalysed by mevalonate kinase: CW732_06455.
5. (R)-5-Phosphomevalonate <=> (R)-5-Diphosphomevalonate. Reaction R03245. No gene is listed for this step.
6. (R)-5-Diphosphomevalonate <=> Isopentenyl diphosphate. ATP + (R)-5-Diphosphomevalonate <=> ADP + Orthophosphate + Isopentenyl diphosphate + CO2 (R01121, EC 4.1.1.33). Catalysed by diphosphomevalonate decarboxylase: CW732_06450.
7. Isopentenyl diphosphate <=> Dimethylallyl diphosphate (R01123, EC 5.3.3.2). Catalysed by isopentenyl-diphosphate Delta-isomerase: CW732_07715, CW732_14435.

[Pantothenate biosynthesis, valine/L-aspartate => pantothenate (module M00119, partly present)]
1. L-Valine <=> 3-Methyl-2-oxobutanoic acid. Reaction R01214 (CW732_09950, CW732_17335), as in step 5 of module M00019.
2. 3-Methyl-2-oxobutanoic acid <=> 2-Dehydropantoate. 5,10-Methylenetetrahydrofolate + 3-Methyl-2-oxobutanoic acid + H2O <=> Tetrahydrofolate + 2-Dehydropantoate (R01226, EC 2.1.2.11). Catalysed by 3-methyl-2-oxobutanoate hydroxymethyltransferase: panB (CW732_11360).
3. 2-Dehydropantoate <=> (R)-Pantoate. Reaction R02472. No gene is listed for this step.
4. New starting compound: L-Aspartate <=> beta-Alanine. L-Aspartate <=> beta-Alanine + CO2 (R00489, EC 4.1.1.11). Catalysed by aspartate 1-decarboxylase: CW732_01765.
5. (R)-Pantoate + beta-Alanine <=> Pantothenate. ATP + (R)-Pantoate + beta-Alanine <=> AMP + Diphosphate + Pantothenate (R02473, EC 6.3.2.1). Catalysed by pantoate--beta-alanine ligase: CW732_01770.

[Ornithine-ammonia cycle (module M00978, partly present)]
1. Ammonia <=> L-Glutamine. ATP + L-Glutamate + Ammonia <=> ADP + Orthophosphate + L-Glutamine (R00253, EC 6.3.1.2). Catalysed by glutamine synthetase: CW732_17520, CW732_17525.
2. L-Glutamine <=> Carbamoyl phosphate. 2 ATP + L-Glutamine + HCO3- + H2O <=> 2 ADP + Orthophosphate + L-Glutamate + Carbamoyl phosphate (R00575, EC 6.3.5.5). Catalysed by carbamoyl-phosphate synthase large subunit: CW732_16370; carbamoyl-phosphate synthase small subunit: CW732_17930.
3. Carbamoyl phosphate <=> L-Citrulline. Reaction R01398. No gene is listed for this step.
4. L-Citrulline <=> N-(L-Arginino)succinate. ATP + L-Citrulline + L-Aspartate <=> AMP + Diphosphate + N-(L-Arginino)succinate (R01954, EC 6.3.4.5). Catalysed by argininosuccinate synthase: CW732_02775.
5. N-(L-Arginino)succinate <=> L-Arginine. N-(L-Arginino)succinate <=> Fumarate + L-Arginine (R01086, EC 4.3.2.1). Catalysed by argininosuccinate lyase: argH (CW732_02740).
6. L-Arginine <=> CO2 + Ammonia. Reaction R13308. No gene is listed for this step.

[Phenylalanine biosynthesis, chorismate => phenylpyruvate => phenylalanine (module M00024, partly present)]
1. Chorismate <=> Prephenate (R01715, EC 5.4.99.5). Catalysed by chorismate mutase: CW732_06285.
2. Prephenate <=> Phenylpyruvate. Prephenate <=> Phenylpyruvate + H2O + CO2 (R01373, EC 4.2.1.51). Catalysed by prephenate dehydratase: CW732_06270.
3. Phenylpyruvate <=> L-Phenylalanine. L-Phenylalanine + 2-Oxoglutarate <=> Phenylpyruvate + L-Glutamate (R00694, EC 2.6.1.1, 2.6.1.9). Catalysed by aspartate aminotransferase: CW732_06145, CW732_07160; histidinol-phosphate aminotransferase: hisC.

[Trehalose biosynthesis, D-glucose-1P => trehalose (module M00565, partly present)]
1. D-Glucose 1-phosphate <=> ADP-glucose. ATP + D-Glucose 1-phosphate <=> Diphosphate + ADP-glucose (R00948, EC 2.7.7.27). Catalysed by glucose-1-phosphate adenylyltransferase: CW732_14235.
2. ADP-glucose <=> Amylose. ADP-glucose + Amylose <=> ADP + Amylose (R02421, EC 2.4.1.21). Catalysed by starch synthase: CW732_01775, CW732_14240.
3. Amylose <=> Starch (R02110, EC 2.4.1.18). Catalysed by 1,4-alpha-glucan branching enzyme: CW732_14230.
4. Starch <=> Maltodextrin. Reaction R11261. No gene is listed for this step.
5. Maltodextrin <=> 1-alpha-D-[(1->4)-alpha-D-Glucosyl](n-1)-alpha-D-glucopyranoside. Reaction R01824. No gene is listed for this step.
6. 1-alpha-D-[(1->4)-alpha-D-Glucosyl](n-1)-alpha-D-glucopyranoside <=> alpha,alpha-Trehalose. Reaction R11256. No gene is listed for this step.

[Lutein biosynthesis, plants, lycopene => lutein (module M01040, partly present)]
1. Lycopene <=> delta-Carotene. Reaction R06963. No gene is listed for this step.
2. delta-Carotene <=> alpha-Carotene (R06962, EC 5.5.1.19). Catalysed by lycopene beta-cyclase: CW732_09550.
3. alpha-Carotene <=> Zeinoxanthin. alpha-Carotene + 2 Reduced ferredoxin + H+ + Oxygen <=> Zeinoxanthin + 2 Oxidized ferredoxin + H2O (R07530, EC 1.14.15.24). Catalysed by beta-carotene 3-hydroxylase: CW732_09555.
4. Zeinoxanthin <=> Lutein. Reaction R07531. No gene is listed for this step.

[Further reactions]
* 3-Oxo-OPC8-CoA <=> OPC6-CoA. OPC6-CoA + Acetyl-CoA <=> CoA + 3-Oxo-OPC8-CoA (R07891, EC 2.3.1.16). Catalysed by acetyl-CoA acyltransferase: CW732_16590.
* 3-Oxo-OPC6-CoA <=> OPC4-CoA. OPC4-CoA + Acetyl-CoA <=> CoA + 3-Oxo-OPC6-CoA (R07895, EC 2.3.1.16). Catalysed by acetyl-CoA acyltransferase: CW732_16590.
* 3-Oxo-OPC4-CoA <=> (+)-7-Isojasmonic acid CoA. (+)-7-Isojasmonic acid CoA + Acetyl-CoA <=> CoA + 3-Oxo-OPC4-CoA (R07899, EC 2.3.1.16). Catalysed by acetyl-CoA acyltransferase: CW732_16590.
* 2-Methyl-6-phytylquinol <=> 2,3-Dimethyl-5-phytylquinol. 2-Methyl-6-phytylquinol + S-Adenosyl-L-methionine <=> 2,3-Dimethyl-5-phytylquinol + S-Adenosyl-L-homocysteine (R07501, EC 2.1.1.295). Catalysed by MPBQ/MSBQ methyltransferase: CW732_07315.
* 6-Geranylgeranyl-2-methylbenzene-1,4-diol <=> 6-Geranylgeranyl-2,3-dimethylbenzene-1,4-diol. S-Adenosyl-L-methionine + 6-Geranylgeranyl-2-methylbenzene-1,4-diol <=> S-Adenosyl-L-homocysteine + 6-Geranylgeranyl-2,3-dimethylbenzene-1,4-diol (R10710, EC 2.1.1.295). Catalysed by MPBQ/MSBQ methyltransferase: CW732_07315.
* (S)-3-Hydroxy-3-methylglutaryl-CoA <=> (R)-Mevalonate. (R)-Mevalonate + CoA + 2 NAD+ <=> (S)-3-Hydroxy-3-methylglutaryl-CoA + 2 NADH + 2 H+ (R02081, EC 1.1.1.88). Catalysed by hydroxymethylglutaryl-CoA reductase: CW732_05760.
* Glyoxylate + L-Glutamate <=> 2-Oxoglutarate + Glycine. Glycine + 2-Oxoglutarate <=> Glyoxylate + L-Glutamate (R00372, EC 2.6.1.44). Catalysed by alanine-glyoxylate transaminase / serine-glyoxylate transaminase / serine-pyruvate transaminase: CW732_08920.
* Glycine <=> L-Serine. 5,10-Methylenetetrahydrofolate + Glycine + H2O <=> Tetrahydrofolate + L-Serine (R00945, EC 2.1.2.1). Catalysed by glycine hydroxymethyltransferase: glyA (CW732_10660).
* L-Serine + Glyoxylate <=> Hydroxypyruvate + Glycine (R00588, EC 2.6.1.45). Catalysed by alanine-glyoxylate transaminase / serine-glyoxylate transaminase / serine-pyruvate transaminase: CW732_08920.
* Glycine <=> Ammonia. Glycine + Tetrahydrofolate + NAD+ <=> 5,10-Methylenetetrahydrofolate + Ammonia + CO2 + NADH + H+ (R01221, EC 1.4.1.27). Catalysed by glycine cleavage system P protein (glycine dehydrogenase): gcvP (CW732_07290); dihydrolipoyl dehydrogenase: lpdA (CW732_11245), lpdA (CW732_14265); glycine cleavage system T protein (aminomethyltransferase): gcvT (CW732_13780); glycine cleavage system H protein: gcvH (CW732_00760).
* 2-Methoxy-6-all-trans-polyprenyl-1,4-benzoquinol <=> 5-Methoxy-2-methyl-3-(all-trans-polyprenyl)benzene-1,4-diol. S-Adenosyl-L-methionine + 2-Methoxy-6-all-trans-polyprenyl-1,4-benzoquinol <=> S-Adenosyl-L-homocysteine + 5-Methoxy-2-methyl-3-(all-trans-polyprenyl)benzene-1,4-diol (R09737, EC 2.1.1.201). Catalysed by demethylmenaquinone methyltransferase / 2-methoxy-6-polyprenyl-1,4-benzoquinol methylase: CW732_06125.
* D-Fructose 6-phosphate <=> D-Mannose 6-phosphate. D-Mannose 6-phosphate <=> D-Fructose 6-phosphate (R00772, EC 5.3.1.8). Catalysed by mannose-6-phosphate isomerase: CW732_01075, CW732_05100.
* D-Mannose 6-phosphate <=> D-Mannose 1-phosphate (R01818, EC 5.4.2.8). Catalysed by phosphomannomutase: glmM (CW732_15535).
* D-Mannose 1-phosphate <=> GDP-mannose. GTP + D-Mannose 1-phosphate <=> Diphosphate + GDP-mannose (R00885, EC 2.7.7.13). Catalysed by mannose-1-phosphate guanylyltransferase: CW732_19045.
* D-Glyceraldehyde 3-phosphate + Pyruvate <=> 1-Deoxy-D-xylulose 5-phosphate. Pyruvate + D-Glyceraldehyde 3-phosphate <=> 1-Deoxy-D-xylulose 5-phosphate + CO2 (R05636, EC 2.2.1.7). Catalysed by 1-deoxy-D-xylulose-5-phosphate synthase: dxs (CW732_05215).
